Glutamate metabolism in Escherichia coli MS 124 1
Subsystem of AGORA2 Escherichia coli MS 124 1, a genome-scale metabolic model of Escherichia coli MS 124 1, version 2.01. It holds 13 reactions and 23 genes.

1. D-Glutamate hydro-lyase (cyclizing)
   D-Glutamate <=> 5-Oxo-D-proline + Water  (cytosol)
   Genes: HMPREF9347_RS06770

2. glutamate racemase, EC 5.1.1.3
   D-Glutamate <=> L-glutamate  (cytosol)
   Genes: 679205.4.5442.peg

3. 4-aminobutyrate transaminase, EC 2.6.1.19
   4-Aminobutanoate + 2-Oxoglutarate <=> L-glutamate + Succinic semialdehyde  (cytosol)
   Genes: HMPREF9347_RS12760 or HMPREF9347_RS05665

4. L-Alanine Transaminase, EC 2.6.1.2
   2-Oxoglutarate + L-alanine <=> L-glutamate + Pyruvate  (cytosol)
   Genes: 679205.4.1772.peg

5. ATP:L-glutamate 1-phosphotransferase
   ATP + L-glutamate + proton <=> ADP + L-Glutamyl 1-phosphate  (cytosol)
   Genes: HMPREF9347_RS01460 or WP_000111269.1

6. Glutamine Synthetase, EC 6.3.1.2
   ATP + L-glutamate + Ammonium => ADP + L-glutamine + proton + hydrogenphosphate  (cytosol)
   Genes: 679205.4.1860_18.peg

7. glutaminase, EC 1.4.1.13, 1.4.7.1, 3.5.1.2, 3.5.1.38, 4.3.3.6, 6.3.4.2, 6.3.5.2, 6.3.5.4, 6.3.5.5
   L-glutamine + Water => L-glutamate + Ammonium  (cytosol)
   Genes: 679205.4.197.peg or 679205.4.4306.peg

8. Glutamate Decarboxylase, EC 4.1.1.15
   L-glutamate + proton => 4-Aminobutanoate + Carbon dioxide  (cytosol)
   Genes: HMPREF9347_RS10670 or (WP_000978682.1 or WP_001295380.1)

9. glutamate dehydrogenase (NADP), EC 1.4.1.4
   L-glutamate + Water + Nicotinamide adenine dinucleotide phosphate <=> 2-Oxoglutarate + proton + Nicotinamide adenine dinucleotide phosphate - reduced + Ammonium  (cytosol)
   Genes: 679205.4.2459_8.peg

10. L-Glutamate:NADP+ oxidoreductase (transaminating), EC 1.4.1.13
   2 L-glutamate + Nicotinamide adenine dinucleotide phosphate <=> 2-Oxoglutarate + L-glutamine + proton + Nicotinamide adenine dinucleotide phosphate - reduced  (cytosol)
   Genes: HMPREF9347_RS12890 and (HMPREF9347_RS06830 or HMPREF9347_RS12895)

11. glutamate synthase (NADH2), EC 1.4.1.13
   2-Oxoglutarate + L-glutamine + proton + Nicotinamide adenine dinucleotide - reduced => 2 L-glutamate + Nicotinamide adenine dinucleotide  (cytosol)
   Genes: 679205.4.1334_2.peg or 679205.4.1563_2.peg or 679205.4.1564_2.peg or 679205.4.2809_2.peg or 679205.4.2811_1.peg

12. 1-pyrroline-5-carboxylate dehydrogenase, EC 1.5.1.12
   1-Pyrroline-5-carboxylate + 2 Water + Nicotinamide adenine dinucleotide => L-glutamate + proton + Nicotinamide adenine dinucleotide - reduced  (cytosol)
   Genes: HMPREF9347_RS21280

13. 1-pyrroline-5-carboxylate dehydrogenase, EC 1.5.1.12
   L-Glutamate 5-semialdehyde + Water + Nicotinamide adenine dinucleotide => L-glutamate + 2 proton + Nicotinamide adenine dinucleotide - reduced  (cytosol)
   Genes: HMPREF9347_RS21280